One subsystem of 693988.0 (lanl/friendlyNets), a genome-scale metabolic model of Bilophila sp. 4_1_30: 13 reactions and 29 genes.
The model file names no subsystems; reactions are grouped by the subsystem or pathway that their identifiers have in BiGG, VMH, KEGG or MetaCyc, so a group may be only a fragment of its pathway.

1. ATP:pyruvate 2-O-phosphotransferase, EC 2.7.1.40
   ATP + Pyruvate -> ADP + Phosphoenolpyruvate + H+  (cytosol)
   Genes: EGW45066.1

2. 2-phospho-D-glycerate hydro-lyase (phosphoenolpyruvate-forming), EC 4.2.1.11
   2-Phospho-D-glycerate <-> H2O + Phosphoenolpyruvate  (cytosol)
   Genes: EGW44941.1

3. D-Glyceraldehyde-3-phosphate:NAD+ oxidoreductase(phosphorylating), EC 1.2.1.12, 1.2.1.59
   NAD + Phosphate + Glyceraldehyde3-phosphate <-> 1,3-Bisphospho-D-glycerate + NADH + H+  (cytosol)
   Genes: EGW45320.1 or EGW45949.1

4. ATP:3-phospho-D-glycerate 1-phosphotransferase, EC 2.7.2.3
   3-Phosphoglycerate + ATP <-> ADP + 1,3-Bisphospho-D-glycerate  (cytosol)
   Genes: EGW42489.1

5. beta-D-Glucose 6-phosphate ketol-isomerase, EC 5.3.1.9
   beta-D-Glucose 6-phosphate <-> D-fructose-6-phosphate  (cytosol)
   Genes: EGW45610.1

6. D-glyceraldehyde-3-phosphate aldose-ketose-isomerase, EC 5.3.1.1
   Glyceraldehyde3-phosphate <-> Glycerone-phosphate  (cytosol)
   Genes: EGW43330.1

7. 2-Phospho-D-glycerate 2,3-phosphomutase, EC 5.4.2.1, 5.4.2.11, 5.4.2.12
   2-Phospho-D-glycerate <-> 3-Phosphoglycerate  (cytosol)
   Genes: EGW42089.1

8. Ethanol:NAD+ oxidoreductase, EC 1.1.1.1, 1.1.1.71
   Ethanol + NAD <-> NADH + H+ + Acetaldehyde  (cytosol)
   Genes: EGW42568.1 or EGW45252.1 or EGW44840.1 or EGW45879.1 or EGW45960.1 or EGW46086.1 or EGW44028.1 or EGW42080.1 or EGW45493.1 or EGW45293.1 or EGW45439.1

9. Acetaldehyde:NAD+ oxidoreductase, EC 1.2.1.3, 1.2.1.5
   H2O + NAD + Acetaldehyde -> NADH + Acetate + 2 H+  (cytosol)
   Genes: EGW43995.1

10. Acetate:CoA ligase (ADP-forming), EC 6.2.1.13
   Acetate + ATP + CoA -> ADP + Phosphate + Acetyl-CoA  (cytosol)
   Genes: EGW43672.1 or EGW44523.1 or EGW43443.1 or EGW43576.1 or EGW43559.1

11. pyruvate:thiamin diphosphate acetaldehydetransferase (decarboxylating), EC 1.2.4.1, 2.2.1.6, 4.1.1.1
   TPP + Pyruvate + H+ -> 2-Hydroxyethyl-ThPP + CO2  (cytosol)
   Genes: EGW42768.1 and (EGW42769.1 or EGW45849.1)

12. D-glucose 1-epimerase, EC 5.1.3.3
   D-Glucose <-> beta-D-Glucose  (cytosol)
   Genes: EGW44179.1

13. alpha-D-Glucose 1-phosphate 1,6-phosphomutase, EC 5.4.2.2, 5.4.2.5
   D-glucose-6-phosphate -> Glucose-1-phosphate  (cytosol)

Subsystem: Glycolysis / Gluconeogenesis